Glycerophospholipid metabolism in an organism or community that the file does not name
Subsystem of modelCM (egreen18/LrGG_GEM), a genome-scale metabolic model of an organism or community that the file does not name. It holds 66 reactions and 10 genes.
The model file names no subsystems; reactions are grouped by the subsystem or pathway that their identifiers have in BiGG, VMH, KEGG or MetaCyc, so a group may be only a fragment of its pathway.

- Phosphate + H+ + Dodecanoyl-ACP (n-C12:0ACP) → Acyl carrier protein + Dodecanoly-phosphate (n-C12:0) in the cytosol. Acyl-(acyl carrier protein):phosphate acyltransferase (C12:0), encoded by LGG_RS07965 or LGG_RS07970. MetaNetX (MNX) Equation: MNXR81535
- H2O + Dodecanoly-phosphate (n-C12:0) → Phosphate + 2 H+ + Dodecanoate (n-C12:0) in the cytosol. Acylphosphatase (C12:0), no gene assigned. MetaNetX (MNX) Equation: MNXR81698
- ATP + 2-Acyl-sn-glycero-3-phosphoethanolamine (n-C12:0) + Dodecanoate (n-C12:0) → AMP + Phosphatidylethanolamine (didodecanoyl, n-C12:0) + Diphosphate in the cytosol. 2-acyl-glycerophospho-ethanolamine acyltransferase (n-C12:0), no gene assigned. MetaNetX (MNX) Equation: MNXR81336
- Phosphate + H+ + Myristoyl-ACP (n-C14:0ACP) → Acyl carrier protein + Tetradecanoyl-phosphate (n-C14:0) in the cytosol. Acyl-(acyl carrier protein):phosphate acyltransferase (C14:0), encoded by LGG_RS07965 or LGG_RS07970. MetaNetX (MNX) Equation: MNXR81536
- H2O + Tetradecanoyl-phosphate (n-C14:0) → Phosphate + 2 H+ + Tetradecanoate (n-C14:0) in the cytosol. Acylphosphatase (C14:0), no gene assigned. MetaNetX (MNX) Equation: MNXR81699
- ATP + 2-Acyl-sn-glycero-3-phosphoethanolamine (n-C14:0) + Tetradecanoate (n-C14:0) → AMP + Diphosphate + Phosphatidylethanolamine (ditetradecanoyl, n-C14:0) in the cytosol. 2-acyl-glycerophospho-ethanolamine acyltransferase (n-C14:0), no gene assigned. MetaNetX (MNX) Equation: MNXR81337
- Phosphate + H+ + Cis-tetradec-7-enoyl-[acyl-carrier protein] (n-C14:1) → Acyl carrier protein + Tetradecanoyl-phosphate (n-C14:1) in the cytosol. Acyl-(acyl carrier protein):phosphate acyltransferase (C14:1), encoded by LGG_RS07965 or LGG_RS07970. MetaNetX (MNX) Equation: MNXR81537
- H2O + Tetradecanoyl-phosphate (n-C14:1) → Phosphate + 2 H+ + Tetradecenoate (n-C14:1) in the cytosol. Acylphosphatase (C14:1), no gene assigned. MetaNetX (MNX) Equation: MNXR81700
- ATP + 2-Acyl-sn-glycero-3-phosphoethanolamine (n-C14:1) + Tetradecenoate (n-C14:1) → AMP + Diphosphate + Phosphatidylethanolamine (ditetradec-7-enoyl, n-C14:1) in the cytosol. 2-acyl-glycerophospho-ethanolamine acyltransferase (n-C14:1), no gene assigned. MetaNetX (MNX) Equation: MNXR50741
- Phosphate + H+ + Palmitoyl-ACP (n-C16:0ACP) → Acyl carrier protein + Hexadecanoyl-phosphate (n-C16:0) in the cytosol. Acyl-(acyl carrier protein):phosphate acyltransferase (C16:0), encoded by LGG_RS07965 or LGG_RS07970. MetaNetX (MNX) Equation: MNXR81538
- H2O + Hexadecanoyl-phosphate (n-C16:0) → Phosphate + 2 H+ + Hexadecanoate (n-C16:0) in the cytosol. Acylphosphatase (C16:0), no gene assigned. MetaNetX (MNX) Equation: MNXR81701
- ATP + 2-Acyl-sn-glycero-3-phosphoethanolamine (n-C16:0) + Hexadecanoate (n-C16:0) → AMP + Diphosphate + Phosphatidylethanolamine (dihexadecanoyl, n-C16:0) in the cytosol. 2-acyl-glycerophospho-ethanolamine acyltransferase (n-C16:0) (EC 2.3.1.40), no gene assigned. MetaNetX (MNX) Equation: MNXR68136
- Phosphate + H+ + Cis-hexadec-9-enoyl-[acyl-carrier protein] (n-C16:1) → Acyl carrier protein + Hexadecanoyl-phosphate (n-C16:1) in the cytosol. Acyl-(acyl carrier protein):phosphate acyltransferase (C16:1), encoded by LGG_RS07965 or LGG_RS07970. MetaNetX (MNX) Equation: MNXR81539
- H2O + Hexadecanoyl-phosphate (n-C16:1) → Phosphate + 2 H+ + Hexadecenoate (n-C16:1) in the cytosol. Acylphosphatase (C16:1), no gene assigned. MetaNetX (MNX) Equation: MNXR81702
- Phosphate + H+ + Octadecanoyl-ACP (n-C18:0ACP) → Acyl carrier protein + Octadecanoyl-phosphate (n-C18:0) in the cytosol. Acyl-(acyl carrier protein):phosphate acyltransferase (C18:0), encoded by LGG_RS07965 or LGG_RS07970. MetaNetX (MNX) Equation: MNXR81540
- H2O + Octadecanoyl-phosphate (n-C18:0) → Phosphate + 2 H+ + Octadecanoate (n-C18:0) in the cytosol. Acylphosphatase (C18:0), no gene assigned. MetaNetX (MNX) Equation: MNXR81703
- Phosphate + H+ + Cis-octadec-11-enoyl-[acyl-carrier protein] (n-C18:1) → Acyl carrier protein + Octadecanoyl-phosphate (n-C18:1) in the cytosol. Acyl-(acyl carrier protein):phosphate acyltransferase (C18:1), encoded by LGG_RS07965 or LGG_RS07970. MetaNetX (MNX) Equation: MNXR81541
- H2O + Octadecanoyl-phosphate (n-C18:1) → Phosphate + 2 H+ + Octadecenoate (n-C18:1) in the cytosol. Acylphosphatase (C18:1), no gene assigned. MetaNetX (MNX) Equation: MNXR81704
- ATP + 1,2-Diacyl-sn-glycerol (dihexadecanoyl, n-C16:0) → ADP + H+ + 1,2-dihexadecanoyl-sn-glycerol 3-phosphate in the cytosol. Diacylglycerol kinase (n-C16:0) (EC 2.7.1.107), encoded by LGG_RS04905. MetaNetX (MNX) Equation: MNXR82117
- H+ + CTP + 1,2-dihexadecanoyl-sn-glycerol 3-phosphate → Diphosphate + CDP-1,2-dihexadecanoylglycerol in the cytosol. CDP-diacylglycerol synthetase (n-C16:0) (EC 2.7.7.41), encoded by LGG_RS13310. MetaNetX (MNX) Equation: MNXR82153
- Myo-Inositol + CDP-1,2-dihexadecanoylglycerol → H+ + CMP + Phosphatidyl 1D myo inositol in the cytosol. CDPPT160, no gene assigned. MetaNetX (MNX) Equation: MNXR1103
- Glycerol 3-phosphate + CDP-1,2-dihexadecanoylglycerol → H+ + CMP + Phosphatidylglycerophosphate (dihexadecanoyl, n-C16:0) in the cytosol. Phosphatidylglycerol synthase (n-C16:0) (EC 2.7.8.5), no gene assigned. MetaNetX (MNX) Equation: MNXR69695
- H2O + Phosphatidylglycerophosphate (dihexadecanoyl, n-C16:0) → Phosphate + Phosphatidylglycerol (dihexadecanoyl, n-C16:0) in the cytosol. Phosphatidylglycerol phosphate phosphatase (n-C16:0) (EC 3.1.3.27), no gene assigned. MetaNetX (MNX) Equation: MNXR69683
- ATP + 1,2-Diacyl-sn-glycerol (dioctadec-11-enoyl, n-C18:1) → ADP + H+ + 1,2-dioctadec-11-enoyl-sn-glycerol 3-phosphate in the cytosol. Diacylglycerol kinase (n-C18:1), encoded by LGG_RS04905. MetaNetX (MNX) Equation: MNXR68642
- H+ + CTP + 1,2-dioctadec-11-enoyl-sn-glycerol 3-phosphate → Diphosphate + CDP-1,2-dioctadec-11-enoylglycerol in the cytosol. CDP-diacylglycerol synthetase (n-C18:1) (EC 2.7.7.41), encoded by LGG_RS13310. MetaNetX (MNX) Equation: MNXR68654
- L-Serine + CDP-1,2-dioctadec-11-enoylglycerol → H+ + CMP + Phosphatidylserine (dioctadec-11-enoyl, n-C18:1) in the cytosol. Phosphatidylserine syntase (n-C18:1) (EC 2.7.8.8), no gene assigned. MetaNetX (MNX) Equation: MNXR69818
- H+ + Phosphatidylserine (dioctadec-11-enoyl, n-C18:1) → Phosphatidylethanolamine (dioctadec-11-enoyl, n-C18:1) + CO2 in the cytosol. Phosphatidylserine decarboxylase (n-C18:1) (EC 4.1.1.65), no gene assigned. MetaNetX (MNX) Equation: MNXR69807
- H2O + Sn-Glycero-3-phosphocholine → H+ + Glycerol 3-phosphate + Choline in the cytosol. Glycerophosphodiester phosphodiesterase (Glycerophosphocholine) (EC 3.1.4.46), encoded by lcl_NC_013198_1_prot_WP_005684954_1_2694 or lcl_NC_013198_1_prot_WP_014569317_1_780 or lcl_NC_013198_1_prot_WP_014569747_1_1753. BioCyc: META:3.1.4.2-RXN
BioPath Reaction: RXN00606
MetaNetX (MNX) Equation: MNXR2802
RHEA: 16061;16062;16063;16064
KEGG Reaction: R01030
- Palmitoyl-ACP (n-C16:0ACP) + Glycerol 3-phosphate → Acyl carrier protein + 1-hexadecanoyl-sn-glycerol 3-phosphate in the cytosol. Glycerol-3-phosphate acyltransferase (C16:0) (EC 2.3.1.15), encoded by LGG_RS07965 or LGG_RS07970 or LGG_RS06795. MetaNetX (MNX) Equation: MNXR69067
- Palmitoyl-ACP (n-C16:0ACP) + 1-hexadecanoyl-sn-glycerol 3-phosphate → Acyl carrier protein + 1,2-dihexadecanoyl-sn-glycerol 3-phosphate in the cytosol. 1-hexadecanoyl-sn-glycerol 3-phosphate O-acyltransferase (n-C16:0) (EC 2.3.1.51), no gene assigned. MetaNetX (MNX) Equation: MNXR81583
- Cis-hexadec-9-enoyl-[acyl-carrier protein] (n-C16:1) + Glycerol 3-phosphate → Acyl carrier protein + 1-hexadec-9-enoyl-sn-glycerol 3-phosphate in the cytosol. Glycerol-3-phosphate acyltransferase (C16:1) (EC 2.3.1.15), encoded by LGG_RS07965 or LGG_RS07970 or LGG_RS06795. MetaNetX (MNX) Equation: MNXR82925
- Cis-hexadec-9-enoyl-[acyl-carrier protein] (n-C16:1) + 1-hexadec-9-enoyl-sn-glycerol 3-phosphate → Acyl carrier protein + 1,2-dihexadec-9-enoyl-sn-glycerol 3-phosphate in the cytosol. 1-hexadec-7-enoyl-sn-glycerol 3-phosphate O-acyltransferase (n-C16:1) (EC 2.3.1.51), no gene assigned. MetaNetX (MNX) Equation: MNXR81585
- H+ + CTP + 1,2-dihexadec-9-enoyl-sn-glycerol 3-phosphate → Diphosphate + CDP-1,2-dihexadec-9-enoylglycerol in the cytosol. CDP-diacylglycerol synthetase (n-C16:1) (EC 2.7.7.41), encoded by LGG_RS13310. MetaNetX (MNX) Equation: MNXR68652
- Glycerol 3-phosphate + CDP-1,2-dihexadec-9-enoylglycerol → H+ + CMP + Phosphatidylglycerophosphate (dihexadec-9-enoyl, n-C16:1) in the cytosol. Phosphatidylglycerol synthase (n-C16:1) (EC 2.7.8.5), no gene assigned. MetaNetX (MNX) Equation: MNXR69697
- Octadecanoyl-ACP (n-C18:0ACP) + Glycerol 3-phosphate → Acyl carrier protein + 1-octadecanoyl-sn-glycerol 3-phosphate in the cytosol. Glycerol-3-phosphate acyltransferase (C18:0) (EC 2.3.1.15), encoded by LGG_RS07965 or LGG_RS07970 or LGG_RS06795. MetaNetX (MNX) Equation: MNXR82926
- Octadecanoyl-ACP (n-C18:0ACP) + 1-octadecanoyl-sn-glycerol 3-phosphate → Acyl carrier protein + 1,2-dioctadecanoyl-sn-glycerol 3-phosphate in the cytosol. 1-octadecanoyl-sn-glycerol 3-phosphate O-acyltransferase (n-C18:0) (EC 2.3.1.51), no gene assigned. MetaNetX (MNX) Equation: MNXR81586
- H+ + CTP + 1,2-dioctadecanoyl-sn-glycerol 3-phosphate → Diphosphate + CDP-1,2-dioctadecanoylglycerol in the cytosol. CDP-diacylglycerol synthetase (n-C18:0) (EC 2.7.7.41), encoded by LGG_RS13310. MetaNetX (MNX) Equation: MNXR82154
- L-Serine + CDP-1,2-dioctadecanoylglycerol → H+ + CMP + Phosphatidylserine (dioctadecanoyl, n-C18:0) in the cytosol. Phosphatidylserine syntase (n-C18:0) (EC 2.7.8.8), no gene assigned. MetaNetX (MNX) Equation: MNXR69817
- H+ + Phosphatidylserine (dioctadecanoyl, n-C18:0) → Phosphatidylethanolamine (dioctadecanoyl, n-C18:0) + CO2 in the cytosol. Phosphatidylserine decarboxylase (n-C18:0) (EC 4.1.1.65), no gene assigned. MetaNetX (MNX) Equation: MNXR69806
- Cis-octadec-11-enoyl-[acyl-carrier protein] (n-C18:1) + Glycerol 3-phosphate → Acyl carrier protein + 1-octadec-11-enoyl-sn-glycerol 3-phosphate in the cytosol. Glycerol-3-phosphate acyltransferase (C18:1) (EC 2.3.1.15), encoded by LGG_RS07965 or LGG_RS07970 or LGG_RS06795. MetaNetX (MNX) Equation: MNXR82928
- Cis-octadec-11-enoyl-[acyl-carrier protein] (n-C18:1) + 1-octadec-11-enoyl-sn-glycerol 3-phosphate → Acyl carrier protein + 1,2-dioctadec-11-enoyl-sn-glycerol 3-phosphate in the cytosol. 1-octadec-7-enoyl-sn-glycerol 3-phosphate O-acyltransferase (n-C18:1) (EC 2.3.1.51), no gene assigned. MetaNetX (MNX) Equation: MNXR81588
- Nicotinamide adenine dinucleotide + Glycerol 3-phosphate ⇌ H+ + Nicotinamide adenine dinucleotide - reduced + Dihydroxyacetone phosphate in the cytosol. Glycerol-3-phosphate dehydrogenase (NAD) (EC 1.1.1.94), encoded by LGG_RS04395. BioCyc: META:1.1.1.8-RXN
BioPath Reaction: RXN00456
MetaNetX (MNX) Equation: MNXR2438
RHEA: 11092;11093;11094;11095
KEGG Reaction: R00842
- Glycerol 3-phosphate + Menaquinone 7 → Dihydroxyacetone phosphate + Menaquinol 7 in the cytosol. Glycerol 3 phosphate dehydrogenase  menaquinone 7, encoded by LGG_RS03030.
- H2O + Sn-Glycero-3-phosphocholine → H+ + Choline + Glycerol 3-phosphate in the periplasm. Glycerophosphodiester phosphodiesterase (Glycerophosphocholine) (EC 3.1.4.46), no gene assigned. BioCyc: META:3.1.4.2-RXN
BioPath Reaction: RXN00606
MetaNetX (MNX) Equation: MNXR2802
RHEA: 16061;16062;16063;16064
KEGG Reaction: R01030
- H2O + Glycerophosphoserine → H+ + L-Serine + Glycerol 3-phosphate in the cytosol. Glycerophosphodiester phosphodiesterase (Glycerophosphoserine) (EC 3.1.4.46), encoded by lcl_NC_013198_1_prot_WP_005684954_1_2694 or lcl_NC_013198_1_prot_WP_014569317_1_780 or lcl_NC_013198_1_prot_WP_014569747_1_1753. MetaNetX (MNX) Equation: MNXR83062
BioCyc: META:RXN-14136
- H2O + Glycerophosphoglycerol → H+ + Glycerol + Glycerol 3-phosphate in the cytosol. Glycerophosphodiester phosphodiesterase (Glycerophosphoglycerol) (EC 3.1.4.46), encoded by lcl_NC_013198_1_prot_WP_005684954_1_2694 or lcl_NC_013198_1_prot_WP_014569317_1_780 or lcl_NC_013198_1_prot_WP_014569747_1_1753. RHEA: 29907;29908;29909;29910
MetaNetX (MNX) Equation: MNXR69183
BioCyc: META:RXN-14073
- H2O + Sn-Glycero-3-phospho-1-inositol → H+ + Myo-Inositol + Glycerol 3-phosphate in the cytosol. Glycerophosphodiester phosphodiesterase (Glycerophosphoinositol) (EC 3.1.4.44), encoded by lcl_NC_013198_1_prot_WP_005684954_1_2694 or lcl_NC_013198_1_prot_WP_014569317_1_780 or lcl_NC_013198_1_prot_WP_014569747_1_1753. RHEA: 16501;16502;16503;16504
BioCyc: META:3.1.4.44-RXN
MetaNetX (MNX) Equation: MNXR2806
KEGG Reaction: R01193
- H2O + 2-Acyl-sn-glycero-3-phosphoethanolamine (n-C18:0) → H+ + Octadecanoate (n-C18:0) + Sn-Glycero-3-phosphoethanolamine in the cytosol. Lysophospholipase L2 (2-acylglycerophosphoethanolamine, n-C18:0) (EC 3.1.1.5), no gene assigned. MetaNetX (MNX) Equation: MNXR69371
- H2O + Sn-Glycero-3-phosphoethanolamine → H+ + Glycerol 3-phosphate + Ethanolamine in the cytosol. Glycerophosphodiester phosphodiesterase (Glycerophosphoethanolamine) (EC 3.1.4.46), encoded by lcl_NC_013198_1_prot_WP_005684954_1_2694 or lcl_NC_013198_1_prot_WP_014569317_1_780 or lcl_NC_013198_1_prot_WP_014569747_1_1753. BioCyc: META:RXN-14160
BioPath Reaction: RXN00830
MetaNetX (MNX) Equation: MNXR2803
RHEA: 29319;29320;29321;29322
KEGG Reaction: R01470
- H2O + 1,2-dioctadec-11-enoyl-sn-glycerol 3-phosphate → 1,2-Diacyl-sn-glycerol (dioctadec-11-enoyl, n-C18:1) + Phosphate in the periplasm. Phosphatidate phosphatase (periplasmic, n-C18:1), no gene assigned. MetaNetX (MNX) Equation: MNXR69634
- H2O + Phosphatidylglycerophosphate (dihexadecanoyl, n-C16:0) → Phosphate + Phosphatidylglycerol (dihexadecanoyl, n-C16:0) in the periplasm. Phosphatidylglycerol phosphate phosphatase (periplasm, n-C16:0) (EC 3.1.3.27), no gene assigned. MetaNetX (MNX) Equation: MNXR69683
- 2 Phosphatidylglycerol (dihexadecanoyl, n-C16:0) ⇌ Cardiolipin (tetrahexadecanoyl, n-C16:0) + Glycerol in the periplasm. Cardiolipin synthase (periplasmic, n-C16:0), no gene assigned. MetaNetX (MNX) Equation: MNXR68546
- H2O + Cardiolipin (tetrahexadecanoyl, n-C16:0) → H+ + Phosphatidylglycerol (dihexadecanoyl, n-C16:0) + 1,2-dihexadecanoyl-sn-glycerol 3-phosphate in the periplasm. Cardiolipin hydrolase (periplasm, n-C16:0), no gene assigned. MetaNetX (MNX) Equation: MNXR82009
- H2O + 1,2-dihexadecanoyl-sn-glycerol 3-phosphate → 1,2-Diacyl-sn-glycerol (dihexadecanoyl, n-C16:0) + Phosphate in the periplasm. Phosphatidate phosphatase (periplasmic, n-C16:0) (EC 3.1.3.4), no gene assigned. MetaNetX (MNX) Equation: MNXR83552
- H2O + Phosphatidylglycerol (dihexadecanoyl, n-C16:0) → H+ + Hexadecanoate (n-C16:0) + 1-Acyl-sn-glycero-3-phosphoglycerol (n-C16:0) in the periplasm. Phospholipase A2 (phosphatidylglycerol, n-C16:0) (periplasm), no gene assigned. MetaNetX (MNX) Equation: MNXR69760
- H2O + 1-Acyl-sn-glycero-3-phosphoglycerol (n-C16:0) → H+ + Hexadecanoate (n-C16:0) + Glycerophosphoglycerol in the periplasm. Lysophospholipase L1 (2-acylglycerophosphoglycerol, n-C16:0) (periplasm), no gene assigned. MetaNetX (MNX) Equation: MNXR3286
- H2O + Phosphatidylglycerophosphate (dihexadec-9-enoyl, n-C16:1) → Phosphate + Phosphatidylglycerol (dihexadec-9-enoyl, n-C16:1) in the periplasm. Phosphatidylglycerol phosphate phosphatase (periplasm, n-C16:1) (EC 3.1.3.27), no gene assigned. MetaNetX (MNX) Equation: MNXR69685
- H2O + Phosphatidylglycerol (dihexadec-9-enoyl, n-C16:1) → H+ + Hexadecenoate (n-C16:1) + 1-Acyl-sn-glycero-3-phosphoglycerol (n-C16:1) in the periplasm. Phospholipase A2 (phosphatidylglycerol, n-C16:1) (periplasm), no gene assigned. MetaNetX (MNX) Equation: MNXR69761
- H2O + 1-Acyl-sn-glycero-3-phosphoglycerol (n-C16:1) → H+ + Hexadecenoate (n-C16:1) + Glycerophosphoglycerol in the periplasm. Lysophospholipase L1 (2-acylglycerophosphoglycerol, n-C16:1) (periplasm), no gene assigned. MetaNetX (MNX) Equation: MNXR3287
- H2O + Phosphatidylethanolamine (didodecanoyl, n-C12:0) → H+ + 2-Acyl-sn-glycero-3-phosphoethanolamine (n-C12:0) + Dodecanoate (n-C12:0) in the periplasm. Phospholipase A1 (phosphatidylethanolamine, n-C12:0) (periplasm), no gene assigned. MetaNetX (MNX) Equation: MNXR83918
- H2O + Phosphatidylethanolamine (ditetradecanoyl, n-C14:0) → H+ + 2-Acyl-sn-glycero-3-phosphoethanolamine (n-C14:0) + Tetradecanoate (n-C14:0) in the periplasm. Phospholipase A1 (phosphatidylethanolamine, n-C14:0) (periplasm), no gene assigned. MetaNetX (MNX) Equation: MNXR83919
- H2O + Phosphatidylethanolamine (ditetradec-7-enoyl, n-C14:1) → H+ + 2-Acyl-sn-glycero-3-phosphoethanolamine (n-C14:1) + Tetradecenoate (n-C14:1) in the periplasm. Phospholipase A1 (phosphatidylethanolamine, n-C14:1) (periplasm), no gene assigned. MetaNetX (MNX) Equation: MNXR69730
- H2O + Phosphatidylethanolamine (dihexadecanoyl, n-C16:0) → H+ + 2-Acyl-sn-glycero-3-phosphoethanolamine (n-C16:0) + Hexadecanoate (n-C16:0) in the periplasm. Phospholipase A1 (phosphatidylethanolamine, n-C16:0) (periplasm) (EC 3.1.1.32), no gene assigned. MetaNetX (MNX) Equation: MNXR69731
- H2O + Phosphatidylethanolamine (dioctadecanoyl, n-C18:0) → H+ + 2-Acyl-sn-glycero-3-phosphoethanolamine (n-C18:0) + Octadecanoate (n-C18:0) in the periplasm. Phospholipase A1 (phosphatidylethanolamine, n-C18:0) (periplasm) (EC 3.1.1.32), no gene assigned. MetaNetX (MNX) Equation: MNXR69733
- H2O + Phosphatidylethanolamine (dioctadec-11-enoyl, n-C18:1) → H+ + Octadecenoate (n-C18:1) + 1-Acyl-sn-glycero-3-phosphoethanolamine (n-C18:1) in the periplasm. Phospholipase A2 (phosphatidylethanolamine, n-C18:1) (periplasm), no gene assigned. MetaNetX (MNX) Equation: MNXR4340
- H2O + 1-Acyl-sn-glycero-3-phosphoethanolamine (n-C18:1) → H+ + Octadecenoate (n-C18:1) + Sn-Glycero-3-phosphoethanolamine in the periplasm. Lysophospholipase L1 (2-acylglycerophosphoethanolamine, n-C18:1) (periplasm), no gene assigned. MetaNetX (MNX) Equation: MNXR3282

Genes: LGG_RS07965, LGG_RS07970, LGG_RS04905, LGG_RS13310, LGG_RS06795, LGG_RS04395, LGG_RS03030, lcl_NC_013198_1_prot_WP_005684954_1_2694, lcl_NC_013198_1_prot_WP_014569317_1_780, lcl_NC_013198_1_prot_WP_014569747_1_1753